One subsystem of Path2Models BMID000000140428, a genome-scale metabolic model of Brucella melitensis biotype 1 (strain 16M / ATCC 23456 / NCTC 10094): 28 reactions and 18 genes.
The model assigns no subsystems; reactions are grouped by the KEGG pathway of their KEGG reaction, so a group may be only a fragment of its pathway. Arrows are two-way because the pipeline did not curate directions.

1. ATP:L-aspartate 4-phosphotransferase, EC 2.7.2.4
   ATP + L-aspartate(1-) ⇌ 4-phosphonato-L-aspartic acid(2-) + ADP  (intracellular)
   Genes: BME_RS00900

2. L-Aspartate-4-semialdehyde:NADP+ oxidoreductase (phosphorylating), EC 1.2.1.11
   H(+) + 4-phosphonato-L-aspartic acid(2-) + NADPH ⇌ L-aspartate 4-semialdehyde + NADP(+) + phosphate  (intracellular)
   Genes: BME_RS12190

3. L-Homoserine:NAD+ oxidoreductase, EC 1.1.1.3
   H(+) + NADH(2-) + L-aspartate 4-semialdehyde ⇌ L-homoserine zwitterion + NAD(+)  (intracellular)
   Genes: BME_RS03605

4. L-homoserine:NADP+ oxidoreductase, EC 1.1.1.3
   H(+) + L-aspartate 4-semialdehyde + NADPH ⇌ L-homoserine zwitterion + NADP(+)  (intracellular)
   Genes: BME_RS03605

5. Succinyl-CoA:L-homoserine O-succinyltransferase, EC 2.3.1.46
   CoA + O-succinyl-L-homoserinate(1-) ⇌ L-homoserine zwitterion + succinyl-CoA(5-)  (intracellular)
   Genes: BME_RS14015

6. Methylthioadenosine methylthioribohydrolase, EC 3.2.2.16, 3.2.2.9
   adenine + 5-S-methyl-5-thio-alpha-D-ribofuranose ⇌ 5'-S-methyl-5'-thioadenosine + H2O  (intracellular)
   Genes: BME_RS14535

7. L-cystathionine L-homocysteine-lyase (deaminating; pyruvate-forming), EC 4.4.1.8
   H2O + L-cystathionine dizwitterion ⇌ homocysteine zwitterion + NH4(+) + pyruvate  (intracellular)
   Genes: BME_RS06105

8. O4-succinyl-L-homoserine:hydrogen sulfide S-(3-amino-3-carboxypropyl)transferase, EC 2.5.1.-, 2.5.1.48, 4.2.99.9
   O-succinyl-L-homoserinate(1-) + hydrogen sulfide ⇌ homocysteine zwitterion + succinate(2-)  (intracellular)
   Genes: BME_RS08055

9. 5-Methyltetrahydrofolate:L-homocysteine S-methyltransferase, EC 2.1.1.13, 2.1.1.14
   L-methionine zwitterion + (6S)-5,6,7,8-tetrahydrofolate ⇌ homocysteine zwitterion + 5-methyltetrahydrofolate(2-)  (intracellular)
   Genes: metH

10. S-Adenosyl-L-homocysteine hydrolase, EC 3.3.1.1
   S-adenosyl-L-homocysteine + H2O ⇌ homocysteine zwitterion + adenosine  (intracellular)
   Genes: ahcY

11. O-acetyl-L-homoserine:hydrogen sulfide S-(3-amino-3-carboxypropyl)transferase, EC 2.5.1.49, 4.2.99.10, 4.2.99.8
   O-acetyl-L-homoserine zwitterion + hydrogen sulfide ⇌ homocysteine zwitterion + acetate  (intracellular)
   Genes: BME_RS05855

12. O3-acetyl-L-serine:hydrogen-sulfide 2-amino-2-carboxyethyltransferase, EC 2.5.1.47, 2.5.1.49, 2.5.1.65, 4.2.99.8
   acetate + L-cysteine zwitterion ⇌ O-acetyl-L-serine zwitterion + hydrogen sulfide  (intracellular)
   Genes: cysK or BME_RS04645 or BME_RS05855

13. acetyl-CoA:L-serine O-acetyltransferase, EC 2.3.1.30
   CoA + O-acetyl-L-serine zwitterion ⇌ acetyl-CoA(4-) + L-serine  (intracellular)
   Genes: cysE

14. L-Serine hydro-lyase, EC 4.3.1.17
   2-aminoacrylic acid + H2O ⇌ L-serine  (intracellular)
   Genes: BME_RS04050

15. L-Cysteine hydrogen-sulfide-lyase (deaminating; pyruvate-forming), EC 4.1.99.1, 4.4.1.1, 4.4.1.8
   H2O + L-cysteine zwitterion ⇌ H(+) + NH4(+) + pyruvate + hydrogen sulfide  (intracellular)
   Genes: BME_RS06105

16. L-methionine methanethiol-lyase (deaminating;2-oxobutanoate-forming), EC 4.4.1.11
   H2O + L-methionine zwitterion ⇌ NH4(+) + 2-oxobutanoate + methanethiol  (intracellular)
   Genes: BME_RS00475

17. L-Cystine L-Cysteine-lyase (deaminating), EC 4.4.1.1, 4.4.1.8
   H2O + L-cystine zwitterion ⇌ NH4(+) + pyruvate + 3-disulfanyl-L-alanine zwitterion  (intracellular)
   Genes: BME_RS06105

18. 3-Mercaptopyruvate:cyanide sulfurtransferase, EC 2.8.1.2
   pyruvate + trioxidosulfanidosulfate(1-) ⇌ 3-mercaptopyruvate + HSO(3)(-)  (intracellular)
   Genes: sseA

19. L-cysteine:2-oxoglutarate aminotransferase, EC 2.6.1.1
   2-oxoglutarate + L-cysteine zwitterion ⇌ 3-mercaptopyruvate + glutamate(1-)  (intracellular)
   Genes: BME_RS02590

20. L-Cysteine:2-oxoglutarate aminotransferase, EC 2.6.1.1, 2.6.1.3
   2-oxoglutarate + L-cysteine zwitterion ⇌ 3-mercaptopyruvate + L-glutamate  (intracellular)
   Genes: BME_RS02590

21. L-cysteate:2-oxoglutarate aminotransferase, EC 2.6.1.1
   2-oxoglutarate + L-cysteate(1-) ⇌ 3-sulfonatopyruvate(2-) + L-glutamate  (intracellular)
   Genes: BME_RS02590

22. 3-sulfino-L-alanine:2-oxoglutarate aminotransferase, EC 2.6.1.-, 2.6.1.1
   2-oxoglutarate + 3-sulfino-L-alanine ⇌ 3-sulfinyl-pyruvate + L-glutamate  (intracellular)
   Genes: BME_RS02590

23. O-acetyl-L-homoserine acetate-lyase (L-homocysteine forming), EC 2.5.1.49
   H(+) + thioredoxin + trioxidosulfanidosulfate(1-) + O-acetyl-L-homoserine zwitterion ⇌ homocysteine zwitterion + thioredoxin disulfide + acetate + HSO(3)(-)  (intracellular)
   Genes: BME_RS05855

24. S-Adenosyl-L-methionine:L-homocysteine S-methyltransferase, EC 2.1.1.-, 2.1.1.10
   H(+) + S-adenosyl-L-homocysteine + L-methionine zwitterion ⇌ homocysteine zwitterion + S-adenosyl-L-methionine  (intracellular)
   Genes: metH

25. ATP:L-methionine S-adenosyltransferase, EC 2.5.1.6
   H2O + ATP + L-methionine zwitterion ⇌ diphosphate(3-) + S-adenosyl-L-methionine + phosphate  (intracellular)
   Genes: metK

26. Trimethylaminoacetate:L-homosysteine S-methyltransferase, EC 2.1.1.5
   homocysteine zwitterion + betaine ⇌ N,N-dimethylglycine zwitterion + L-methionine zwitterion  (intracellular)
   Genes: metH

27. 5-Methyltetrahydropteroyltri-L-glutamate:L-homocysteine S-methyltransferase, EC 2.1.1.14
   homocysteine zwitterion + 5-methyltetrahydropteroyltri-L-glutamate(4-) ⇌ tetrahydropteroyltri-L-glutamate(4-) + L-methionine zwitterion  (intracellular)
   Genes: metH

28. S-Adenosyl-L-homocysteine homocysteinylribohydrolase, EC 3.2.2.9
   adenine + S-(5-deoxy-D-ribos-5-yl)-L-homocysteine zwitterion ⇌ S-adenosyl-L-homocysteine + H2O  (intracellular)
   Genes: BME_RS14535

Genes: BME_RS00900, BME_RS12190, BME_RS03605, BME_RS08055, BME_RS14535, metH, BME_RS06105, metK, ahcY, BME_RS00475, cysK, BME_RS04645, BME_RS05855, cysE, BME_RS04050, BME_RS02590, sseA, BME_RS14015

Subsystem: Cysteine and methionine metabolism